Starch and sucrose metabolism in Lactococcus lactis subsp cremoris SK11
Subsystem of AGORA2 Lactococcus lactis subsp cremoris SK11, a genome-scale metabolic model of Lactococcus lactis subsp cremoris SK11, version 2.01. It holds 15 reactions and 12 genes.
Reactions are grouped by the subsystem they have in other AGORA2 strains.

1. Amylomaltase (maltotriose), EC 2.4.1.25
   Maltose + maltotriose -> D-glucose + Maltotetraose  (cytoplasm)
   Genes: LACR_RS03470

2. beta-glucosidase (methyl-alpha-D-glucoside), EC 3.2.1.21
   H2O + alpha-Methyl-D-glucoside <-> D-glucose + methanol  (cytoplasm)
   Genes: LACR_RS07450 or LACR_RS00890 or LACR_RS07630 or LACR_RS07105

3. beta-glucosidase, EC 3.2.1.21
   H2O + beta-Methylglucoside <-> D-glucose + methanol  (cytoplasm)
   Genes: LACR_RS07630 or LACR_RS07450 or LACR_RS00890 or LACR_RS07105

4. Maltose phosphorylase, EC 2.4.1.8
   Maltose + phosphate <-> beta D-Glucose 1-phosphate + D-glucose  (cytoplasm)
   Genes: LACR_RS08925 and LACR_RS08925

5. alpha,alpha-Trehalose:orthophosphate beta-D-glucosyltransferase, EC 2.4.1.64
   phosphate + Trehalose <-> beta D-Glucose 1-phosphate + D-glucose  (cytoplasm)
   Genes: LACR_RS08925 and LACR_RS08925

6. Amylomaltase (maltotetraose), EC 2.4.1.25
   Maltose + Maltotetraose -> D-glucose + maltopentaose  (cytoplasm)
   Genes: LACR_RS03470

7. Amylomaltase (maltopentaose), EC 2.4.1.25
   Maltose + maltopentaose -> D-glucose + Maltohexaose  (cytoplasm)
   Genes: LACR_RS03470

8. Amylomaltase (maltohexaose), EC 2.4.1.25
   Maltose + Maltohexaose -> D-glucose + maltoheptaose  (cytoplasm)
   Genes: LACR_RS03470

9. 1,4-beta-D-Glucan glucohydrolase, EC 3.2.1.21
   cellobiose + H2O -> 2 D-glucose  (cytoplasm)
   Genes: LACR_RS00890 or LACR_RS07450 or LACR_RS07630 or LACR_RS07105

10. glycogen synthase (ADPGlc), EC 2.4.1.21
   ADP alpha-D-glucoside(2-) -> ADP + Glycogen + H+  (cytoplasm)
   Genes: LACR_RS03485

11. glycogen phosphorylase
   Glycogen + phosphate -> D-Glucose 1-phosphate  (cytoplasm)
   Genes: LACR_RS03490

12. trehalose 6-phosphate:phosphate b-D-glucosyltransferase, EC 2.4.1.216
   phosphate + alpha,alpha-Trehalose 6-phosphate <-> D-Glucose 1-phosphate + D-Glucose 6-phosphate  (cytoplasm)
   Genes: LACR_RS02345

13. Alpha-Glucosidase, EC 3.2.1.20
   H2O + Maltose -> 2 D-glucose  (cytoplasm)
   Genes: LACR_RS08930 or LACR_RS03665

14. maltose-6-phosphate hydrolase, EC 3.2.1.122
   H2O + Maltose 6-phosphate -> D-Glucose 6-phosphate + D-glucose  (cytoplasm)

15. maltose O-acetyltransferase, EC 2.3.1.79
   Acetyl-CoA + Maltose <-> Acetyl-maltose + CoA  (cytoplasm)
   Genes: LACR_RS08940

Genes: LACR_RS03470, LACR_RS00890, LACR_RS07450, LACR_RS07630, LACR_RS07105, LACR_RS03490, LACR_RS03485, LACR_RS08930, LACR_RS03665, LACR_RS08940, LACR_RS08925, LACR_RS02345